Pathway: C5-Branched dibasic acid metabolism - Agrococcus sp. Marseille-Q4369
KEGG pathway agro00660
Organism: Agrococcus sp. Marseille-Q4369 (Prokaryotes > Bacteria > Actinomycetota > Agrococcus)
Derived from the reference map by orthology, which does not show that the pathway is active here.
Class: Metabolism > Carbohydrate metabolism

## Isoleucine biosynthesis, pyruvate => 2-oxobutanoate (module M00535, partly present)
1) Pyruvate => (R)-2-Methylmalate. Reaction R07399. No gene is listed for this step.
2) (R)-2-Methylmalate <=> 2-Methylmaleate. (R)-2-Methylmalate <=> 2-Methylmaleate + H2O (R03896, EC 4.2.1.35). Catalysed by 3-isopropylmalate/(R)-2-methylmalate dehydratase large subunit: leuC (JSQ78_13175); 3-isopropylmalate/(R)-2-methylmalate dehydratase small subunit: leuD (JSQ78_13180).
3) 2-Methylmaleate <=> D-erythro-3-Methylmalate. 2-Methylmaleate + H2O <=> D-erythro-3-Methylmalate (R03898, EC 4.2.1.35). Catalysed by 3-isopropylmalate/(R)-2-methylmalate dehydratase large subunit: leuC; 3-isopropylmalate/(R)-2-methylmalate dehydratase small subunit: leuD.
4) D-erythro-3-Methylmalate <=> 2-Oxobutanoate. 2-Oxobutanoate + CO2 + NADH + H+ <=> D-erythro-3-Methylmalate + NAD+ (R00994, EC 1.1.1.85). Catalysed by 3-isopropylmalate dehydrogenase: JSQ78_13000.

## Further reactions
* Pyruvate => (S)-2-Acetolactate. (S)-2-Acetolactate + CO2 <=> 2 Pyruvate (R00226, EC 2.2.1.6). Catalysed by acetolactate synthase I/II/III large subunit: JSQ78_05435, JSQ78_07720, JSQ78_12925; acetolactate synthase I/III small subunit: ilvN (JSQ78_12930).
* Itaconate <=> Itaconyl-CoA. ATP + Itaconate + CoA <=> ADP + Orthophosphate + Itaconyl-CoA (R02404, EC 6.2.1.5). Catalysed by succinyl-CoA synthetase alpha subunit: sucD (JSQ78_06625); succinyl-CoA synthetase beta subunit: sucC (JSQ78_06630).
